purine deoxyribonucleosides degradation I in an organism or community that the file does not name
Subsystem of SRR22360815_bin.4 (ParkinsonLab/Chicken_microbiome), a genome-scale metabolic model of an organism or community that the file does not name. It holds 3 reactions and 1 gene.

1. Deoxyguanosine:orthophosphate ribosyltransferase (rxn01446_c0), EC 2.4.2.2, 2.4.2.4
   Phosphate + Deoxyguanosine <-> deoxyribose-1-phosphate + Guanine  (cytosol)
   Genes: k141_73354_5873_4668

2. deoxyuridine:orthophosphate 2-deoxy-D-ribosyltransferase (rxn01799_c0), EC 2.4.2.2, 2.4.2.4
   Phosphate + Deoxyuridine <-> Uracil + deoxyribose-1-phosphate  (cytosol)
   Genes: k141_73354_5873_4668

3. Deoxyinosine:orthophosphate ribosyltransferase (rxn01985_c0), EC 2.4.2.2, 2.4.2.4
   Phosphate + Deoxyinosine <-> deoxyribose-1-phosphate + HYXN  (cytosol)
   Genes: k141_73354_5873_4668